D-Amino acid metabolism - Sphingobacterium sp. CZ-2
KEGG pathway sphz00470
Organism: Sphingobacterium sp. CZ-2 (Prokaryotes > Bacteria > Bacteroidota > Sphingobacterium)
Projected from a reference pathway through KEGG orthologs, so not all of it need apply to this organism.
Class: Metabolism > Metabolism of other amino acids

Reactions:
L-Alanine <=> D-Alanine (R00401, EC 5.1.1.1). Catalysed by Alr-MurF fusion protein: E3D81_03980.
D-Alanine => D-Alanyl-D-alanine. ATP + 2 D-Alanine <=> ADP + Orthophosphate + D-Alanyl-D-alanine (R01150, EC 6.3.2.4). Catalysed by D-alanine-D-alanine ligase: E3D81_07575.
L-Aspartate <=> D-Aspartate (R00491, EC 5.1.1.13). Catalysed by aspartate racemase: E3D81_00845.
D-Glutamate => UDP-N-acetylmuramoyl-L-alanyl-D-glutamate. ATP + UDP-N-acetylmuramoyl-L-alanine + D-Glutamate <=> ADP + Orthophosphate + UDP-N-acetylmuramoyl-L-alanyl-D-glutamate (R02783, EC 6.3.2.9). Catalysed by UDP-N-acetylmuramoylalanine--D-glutamate ligase: murD (E3D81_07755).
N-Acetyl-D-glutamate <=> N-Acetyl-L-glutamate (R13097, EC 5.1.1.25). Catalysed by L-Ala-D/L-Glu epimerase / N-acetyl-D-glutamate racemase: E3D81_03050, E3D81_10615.
L-Glutamate <=> D-Glutamate (R00260, EC 5.1.1.3). Catalysed by glutamate racemase: murI (E3D81_07120).
LL-2,6-Diaminoheptanedioate <=> meso-2,6-Diaminoheptanedioate (R02735, EC 5.1.1.7). Catalysed by diaminopimelate epimerase: E3D81_01480.
meso-2,6-Diaminoheptanedioate => L-Lysine. meso-2,6-Diaminoheptanedioate <=> L-Lysine + CO2 (R00451, EC 4.1.1.20). Catalysed by diaminopimelate decarboxylase: lysA (E3D81_03465).
